bin38_SPAdes_re-assembly_contigs.fa_assembly.RAST.mdl (vicru93/Community-scale-metabolic-modelling-in-AD), a genome-scale metabolic model of an organism or community that the file does not name: subsystems with one or two reactions
The model file names no subsystems; reactions are grouped by the subsystem or pathway that their identifiers have in BiGG, VMH, KEGG or MetaCyc, so a group may be only a fragment of its pathway.

1. (S)-3-Hydroxybutanoyl-CoA:NADP+ oxidoreductase, EC 1.1.1.157
   NADPH + H+ + Acetoacetyl-CoA → NADP + (S)-3-Hydroxybutyryl-CoA  (cytosol)
   Genes: bin38_SPAdes_re-assembly_contigs.fa_assembly.RAST.CDS.2162 and bin38_SPAdes_re-assembly_contigs.fa_assembly.RAST.CDS.555_mRNA and bin38_SPAdes_re-assembly_contigs.fa_assembly.RAST.CDS.555
Subsystem: Benzoate degradation

1. aminopeptidase, EC 3.4.13.18
   H2O + gly-asp-L ⇌ Glycine + L-Aspartate  (cytosol)
   Genes: bin38_SPAdes_re-assembly_contigs.fa_assembly.RAST.CDS.1481 and bin38_SPAdes_re-assembly_contigs.fa_assembly.RAST.CDS.1481_mRNA
2. methionyl aminopeptidase
   H2O + gly-glu-L ⇌ L-Glutamate + Glycine  (cytosol)
   Genes: bin38_SPAdes_re-assembly_contigs.fa_assembly.RAST.CDS.1481 and bin38_SPAdes_re-assembly_contigs.fa_assembly.RAST.CDS.1481_mRNA
Subsystem: Amino Acid Metabolism

1. diphosphate phosphohydrolase, EC 3.6.1.1
   H2O + PPi → 2 Phosphate + H+  (cytosol)
   Genes: bin38_SPAdes_re-assembly_contigs.fa_assembly.RAST.CDS.1706 and bin38_SPAdes_re-assembly_contigs.fa_assembly.RAST.CDS.1706_mRNA
Subsystem: (aminomethyl)phosphonate degradation

1. O3-acetyl-L-serine:thiosulfate 2-amino-2-carboxyethyltransferase (reducing, L-cysteine-forming), EC 2.5.1.49, 2.5.1.47
   H2S2O3 + O-Acetyl-L-serine + trdrd → Acetate + H+ + Sulfite + L-Cysteine + trdox  (cytosol)
   Genes: bin38_SPAdes_re-assembly_contigs.fa_assembly.RAST.CDS.2158 and bin38_SPAdes_re-assembly_contigs.fa_assembly.RAST.CDS.2029 and bin38_SPAdes_re-assembly_contigs.fa_assembly.RAST.CDS.2029_mRNA and bin38_SPAdes_re-assembly_contigs.fa_assembly.RAST.CDS.2158_mRNA
2. Adenosine 3',5'-bisphosphate 3'-phosphohydrolase, EC 3.1.3.7
   H2O + Adenosine 3-5-bisphosphate → Phosphate + AMP  (cytosol)
Subsystem: Cysteine Metabolism

1. NADH dehydrogenase (menaquinone-8 & 0 protons), EC 1.6.5.3
   NADH + H+ + Menaquinone 8 → NAD + Menaquinol 8  (cytosol)
   Genes: bin38_SPAdes_re-assembly_contigs.fa_assembly.RAST.CDS.460 and bin38_SPAdes_re-assembly_contigs.fa_assembly.RAST.CDS.460_mRNA
2. quinone reductase, EC 1.6.5.3, 1.6.5.2
   NADH + H+ + 2-Demethylmenaquinone 8 → NAD + 2-Demethylmenaquinol 8  (cytosol)
   Genes: bin38_SPAdes_re-assembly_contigs.fa_assembly.RAST.CDS.460 and bin38_SPAdes_re-assembly_contigs.fa_assembly.RAST.CDS.460_mRNA
Subsystem: Oxidative Phosphorylation

1. ATP:acetate phosphotransferase, EC 2.7.2.1, 2.7.2.15
   ATP + Acetate ⇌ ADP + Acetylphosphate  (cytosol)
   Genes: bin38_SPAdes_re-assembly_contigs.fa_assembly.RAST.CDS.36_mRNA and bin38_SPAdes_re-assembly_contigs.fa_assembly.RAST.CDS.36
Subsystem: Taurine and hypotaurine metabolism

1. 2-deoxy-D-gluconate 3-dehydrogenase, EC 1.1.1.125
   NAD + 2-Deoxy-D-gluconate ⇌ NADH + H+ + 3-Dehydro-2-deoxy-D-gluconate  (cytosol)
   Genes: bin38_SPAdes_re-assembly_contigs.fa_assembly.RAST.CDS.2469
Subsystem: 2-deoxy-D-glucose 6-phosphate degradation

1. dihydroorotic acid (menaquinone-8), EC 1.3.3.1
   S-Dihydroorotate + Menaquinone 8 → Orotate + Menaquinol 8  (cytosol)
   Genes: bin38_SPAdes_re-assembly_contigs.fa_assembly.RAST.CDS.225 and bin38_SPAdes_re-assembly_contigs.fa_assembly.RAST.CDS.225_mRNA
Subsystem: Purine and Pyrimidine Biosynthesis

1. (5-Glutamyl)-peptide:amino-acid 5-glutamyltransferase, EC 2.3.2.2
   L-Glutamate + L-3-Cyanoalanine ⇌ H2O + gamma-Glutamyl-beta-cyanoalanine  (cytosol)
   Genes: bin38_SPAdes_re-assembly_contigs.fa_assembly.RAST.CDS.632 and bin38_SPAdes_re-assembly_contigs.fa_assembly.RAST.CDS.1592 and bin38_SPAdes_re-assembly_contigs.fa_assembly.RAST.CDS.2393 and bin38_SPAdes_re-assembly_contigs.fa_assembly.RAST.CDS.272
Subsystem: Cyanoamino acid metabolism

1. L-Aspartate-4-semialdehyde hydro-lyase (adding pyruvate and cyclizing), EC 4.2.1.52
   Pyruvate + L-Aspartate4-semialdehyde → 2 H2O + H+ + Dihydrodipicolinate  (cytosol)
   Genes: bin38_SPAdes_re-assembly_contigs.fa_assembly.RAST.CDS.344_mRNA and bin38_SPAdes_re-assembly_contigs.fa_assembly.RAST.CDS.2255_mRNA and bin38_SPAdes_re-assembly_contigs.fa_assembly.RAST.CDS.2255 and bin38_SPAdes_re-assembly_contigs.fa_assembly.RAST.CDS.344
Subsystem: L-lysine biosynthesis I

1. trans-hexaprenyltranstransferase, EC 2.5.1.-, 2.5.1.30
   Isopentenyldiphosphate + all-trans-Hexaprenyl diphosphate → PPi + H+ + all-trans-Heptaprenyl diphosphate  (cytosol)
   Genes: bin38_SPAdes_re-assembly_contigs.fa_assembly.RAST.CDS.461 and bin38_SPAdes_re-assembly_contigs.fa_assembly.RAST.CDS.461_mRNA
Subsystem: Teichoic acid biosynthesis

1. ATP:riboflavin 5'-phosphotransferase, EC 2.7.1.26
   ATP + Riboflavin ⇌ ADP + FMN + H+  (cytosol)
   Genes: bin38_SPAdes_re-assembly_contigs.fa_assembly.RAST.CDS.1746
2. ATP:FMN adenylyltransferase, EC 2.7.7.2
   ATP + FMN → PPi + FAD  (cytosol)
   Genes: bin38_SPAdes_re-assembly_contigs.fa_assembly.RAST.CDS.1746
Subsystem: Riboflavin metabolism

1. Sedoheptulose 1,7-bisphosphate D-glyceraldehyde-3-phosphate-lyase, EC 4.1.2.-, 4.1.2.13
   Sedoheptulose 1,7-bisphosphate ⇌ Glycerone-phosphate + D-Erythrose4-phosphate  (cytosol)
   Genes: bin38_SPAdes_re-assembly_contigs.fa_assembly.RAST.CDS.895_mRNA and bin38_SPAdes_re-assembly_contigs.fa_assembly.RAST.CDS.895
2. D-Fructose 6-phosphate:D-glyceraldehyde-3-phosphate glycolaldehyde transferase, EC 2.2.1.1
   D-fructose-6-phosphate + Glyceraldehyde3-phosphate ⇌ D-Xylulose5-phosphate + D-Erythrose4-phosphate  (cytosol)
   Genes: (bin38_SPAdes_re-assembly_contigs.fa_assembly.RAST.CDS.2256_mRNA and bin38_SPAdes_re-assembly_contigs.fa_assembly.RAST.CDS.1801 and bin38_SPAdes_re-assembly_contigs.fa_assembly.RAST.CDS.1801_mRNA and bin38_SPAdes_re-assembly_contigs.fa_assembly.RAST.CDS.2256 and bin38_SPAdes_re-assembly_contigs.fa_assembly.RAST.CDS.454_mRNA and bin38_SPAdes_re-assembly_contigs.fa_assembly.RAST.CDS.454) or (bin38_SPAdes_re-assembly_contigs.fa_assembly.RAST.CDS.1861 and bin38_SPAdes_re-assembly_contigs.fa_assembly.RAST.CDS.1425 and bin38_SPAdes_re-assembly_contigs.fa_assembly.RAST.CDS.1425_mRNA and bin38_SPAdes_re-assembly_contigs.fa_assembly.RAST.CDS.1861_mRNA) or (bin38_SPAdes_re-assembly_contigs.fa_assembly.RAST.CDS.1862_mRNA and bin38_SPAdes_re-assembly_contigs.fa_assembly.RAST.CDS.576 and bin38_SPAdes_re-assembly_contigs.fa_assembly.RAST.CDS.1176_mRNA and bin38_SPAdes_re-assembly_contigs.fa_assembly.RAST.CDS.1176 and bin38_SPAdes_re-assembly_contigs.fa_assembly.RAST.CDS.576_mRNA and bin38_SPAdes_re-assembly_contigs.fa_assembly.RAST.CDS.1862)
Subsystem: Carbon fixation in photosynthetic organisms

1. myo-Inositol:NAD+ 2-oxidoreductase, EC 1.1.1.18
   NAD + L-Inositol ⇌ NADH + H+ + 2-Inosose  (cytosol)
   Genes: bin38_SPAdes_re-assembly_contigs.fa_assembly.RAST.CDS.815_mRNA and bin38_SPAdes_re-assembly_contigs.fa_assembly.RAST.CDS.2365_mRNA and bin38_SPAdes_re-assembly_contigs.fa_assembly.RAST.CDS.2365 and bin38_SPAdes_re-assembly_contigs.fa_assembly.RAST.CDS.1586_mRNA and bin38_SPAdes_re-assembly_contigs.fa_assembly.RAST.CDS.1586 and bin38_SPAdes_re-assembly_contigs.fa_assembly.RAST.CDS.815
2. ATP:D-glucose 6-phosphotransferase, EC 2.7.1.1, 2.7.1.2
   ATP + D-Glucose ⇌ ADP + H+ + D-glucose-6-phosphate  (cytosol)
   Genes: bin38_SPAdes_re-assembly_contigs.fa_assembly.RAST.CDS.1826 and bin38_SPAdes_re-assembly_contigs.fa_assembly.RAST.CDS.1826_mRNA
Subsystem: Streptomycin biosynthesis

1. ATP:lipoate adenylyltransferase, EC 2.7.7.63
   ATP + Lipoate → PPi + Lipoyl-AMP  (cytosol)
   Genes: bin38_SPAdes_re-assembly_contigs.fa_assembly.RAST.CDS.327_mRNA and bin38_SPAdes_re-assembly_contigs.fa_assembly.RAST.CDS.289 and bin38_SPAdes_re-assembly_contigs.fa_assembly.RAST.CDS.289_mRNA and bin38_SPAdes_re-assembly_contigs.fa_assembly.RAST.CDS.327
2. ATP:lipoate adenylyltransferase, EC 2.7.7.63
   ATP + (R)-Lipoic acid → PPi + Lipoyl-AMP  (cytosol)
   Genes: bin38_SPAdes_re-assembly_contigs.fa_assembly.RAST.CDS.327_mRNA and bin38_SPAdes_re-assembly_contigs.fa_assembly.RAST.CDS.289 and bin38_SPAdes_re-assembly_contigs.fa_assembly.RAST.CDS.289_mRNA and bin38_SPAdes_re-assembly_contigs.fa_assembly.RAST.CDS.327
Subsystem: Lipoic acid metabolism

1. murein D,D-carboxypeptidase (murein5p4p) (periplasm), EC 3.4.16.4
   H2O + two linked disacharide pentapeptide and tetrapeptide murein units (uncrosslinked, middle of chain) ⇌ D-Alanine + two linked disacharide tetrapeptide murein units (uncrosslinked, middle of chain)  (cytosol)
   Genes: bin38_SPAdes_re-assembly_contigs.fa_assembly.RAST.CDS.1553 and bin38_SPAdes_re-assembly_contigs.fa_assembly.RAST.CDS.1553_mRNA
2. murein D,D-carboxypeptidase (murein5px4p) (periplasm), EC 3.4.16.4
   H2O + two disacharide linked murein units, pentapeptide crosslinked tetrapeptide (A2pm->D-ala) (middle of chain) ⇌ D-Alanine + two disacharide linked murein units, tetrapeptide corsslinked tetrapeptide (A2pm->D-ala) (middle of chain)  (cytosol)
   Genes: bin38_SPAdes_re-assembly_contigs.fa_assembly.RAST.CDS.1553 and bin38_SPAdes_re-assembly_contigs.fa_assembly.RAST.CDS.1553_mRNA
Subsystem: Murein Biosynthesis

1. Superoxide:superoxide oxidoreductase, EC 1.15.1.1
   O2 + H2O2 → 2 H+ + 2 O2-  (cytosol)
   Genes: bin38_SPAdes_re-assembly_contigs.fa_assembly.RAST.CDS.1490 and bin38_SPAdes_re-assembly_contigs.fa_assembly.RAST.CDS.1490_mRNA
Subsystem: superoxide radicals degradation

1. Aspartate-H+ symport
   L-Aspartate [extracellular space] + H+ [extracellular space] ⇌ L-Aspartate [cytosol] + H+ [cytosol]
   Genes: bin38_SPAdes_re-assembly_contigs.fa_assembly.RAST.CDS.1554
Subsystem: Transport, Nuclear

1. polyphosphate kinase, EC 2.7.4.1
   ATP + Phosphate ⇌ ADP + PPi  (cytosol)
   Genes: bin38_SPAdes_re-assembly_contigs.fa_assembly.RAST.CDS.180_mRNA and bin38_SPAdes_re-assembly_contigs.fa_assembly.RAST.CDS.180
2. polyphosphate kinase, EC 2.7.4.1
   ATP + PPi + H+ ⇌ ADP + Triphosphate  (cytosol)
   Genes: bin38_SPAdes_re-assembly_contigs.fa_assembly.RAST.CDS.180_mRNA and bin38_SPAdes_re-assembly_contigs.fa_assembly.RAST.CDS.180
Subsystem: Respiration

1. Farnesyl diphosphate:Isopentenyl diphosphate farnesyl cistransferase, EC 2.5.1.-
   Isopentenyldiphosphate + Farnesyldiphosphate → PPi + H+ + trans,trans,cis-Geranylgeranyl diphosphate  (cytosol)
   Genes: bin38_SPAdes_re-assembly_contigs.fa_assembly.RAST.CDS.2152_mRNA and bin38_SPAdes_re-assembly_contigs.fa_assembly.RAST.CDS.2152
Subsystem: rubber biosynthesis

1. heptosyltransferase II (LPS core synthesis), EC 2.-.-.-
   ADP-L-glycero-D-manno-heptose + heptosyl-kdo2-lipidA ⇌ ADP + heptosyl-heptosyl-kdo2-lipidA  (cytosol)
   Genes: bin38_SPAdes_re-assembly_contigs.fa_assembly.RAST.CDS.2131 and bin38_SPAdes_re-assembly_contigs.fa_assembly.RAST.CDS.2131_mRNA
Subsystem: Lipid A-core biosynthesis (E. coli K-12)

1. D-Fructose 1-phosphate D-glyceraldehyde-3-phosphate-lyase, EC 4.1.2.13
   D-fructose-1-phosphate ⇌ Glycerone-phosphate + D-Glyceraldehyde  (cytosol)
   Genes: bin38_SPAdes_re-assembly_contigs.fa_assembly.RAST.CDS.895_mRNA and bin38_SPAdes_re-assembly_contigs.fa_assembly.RAST.CDS.895
2. D-Mannose 6-phosphate 1,6-phosphomutase, EC 5.4.2.8
   D-mannose-6-phosphate ⇌ D-Mannose1-phosphate  (cytosol)
   Genes: bin38_SPAdes_re-assembly_contigs.fa_assembly.RAST.CDS.1067 and bin38_SPAdes_re-assembly_contigs.fa_assembly.RAST.CDS.1811 and bin38_SPAdes_re-assembly_contigs.fa_assembly.RAST.CDS.1067_mRNA and bin38_SPAdes_re-assembly_contigs.fa_assembly.RAST.CDS.1811_mRNA and bin38_SPAdes_re-assembly_contigs.fa_assembly.RAST.CDS.1118
Subsystem: Fructose and mannose metabolism

1. glutathione gamma-glutamylaminopeptidase, EC 2.3.2.2, 3.4.19.13
   H2O + GSH ⇌ L-Glutamate + Cys-Gly  (cytosol)
   Genes: bin38_SPAdes_re-assembly_contigs.fa_assembly.RAST.CDS.632 and bin38_SPAdes_re-assembly_contigs.fa_assembly.RAST.CDS.1592 and bin38_SPAdes_re-assembly_contigs.fa_assembly.RAST.CDS.2393 and bin38_SPAdes_re-assembly_contigs.fa_assembly.RAST.CDS.272
2. L-cysteinylglycine dipeptidase, EC 3.4.13.-, 3.4.13.18, 3.4.11.23, 3.4.11.1, 3.4.11.2
   H2O + Cys-Gly ⇌ Glycine + L-Cysteine  (cytosol)
   Genes: bin38_SPAdes_re-assembly_contigs.fa_assembly.RAST.CDS.1804_mRNA and bin38_SPAdes_re-assembly_contigs.fa_assembly.RAST.CDS.1804
Subsystem: Glutathione metabolism

1. citrate oxaloacetate-lyase (forming acetate from the pro-S carboxymethyl group of citrate), EC 4.1.3.6
   Citrate → Acetate + Oxaloacetate  (cytosol)
   Genes: bin38_SPAdes_re-assembly_contigs.fa_assembly.RAST.CDS.208_mRNA and bin38_SPAdes_re-assembly_contigs.fa_assembly.RAST.CDS.207 and bin38_SPAdes_re-assembly_contigs.fa_assembly.RAST.CDS.207_mRNA and bin38_SPAdes_re-assembly_contigs.fa_assembly.RAST.CDS.208
2. fumarate reductase, EC 1.3.99.1
   Fumarate + 2-Demethylmenaquinol 8 → Succinate + 2-Demethylmenaquinone 8  (cytosol)
Subsystem: Citric Acid Cycle

1. alanine racemase, EC 5.1.1.1
   L-Alanine ⇌ D-Alanine  (cytosol)
   Genes: (bin38_SPAdes_re-assembly_contigs.fa_assembly.RAST.CDS.1596 and bin38_SPAdes_re-assembly_contigs.fa_assembly.RAST.CDS.1596_mRNA and bin38_SPAdes_re-assembly_contigs.fa_assembly.RAST.CDS.1944_mRNA and bin38_SPAdes_re-assembly_contigs.fa_assembly.RAST.CDS.1944) or (bin38_SPAdes_re-assembly_contigs.fa_assembly.RAST.CDS.1555_mRNA and bin38_SPAdes_re-assembly_contigs.fa_assembly.RAST.CDS.1555)
2. D-AlanineD-Alanine ligase (ADP-forming), EC 6.3.2.4
   ATP + 2 D-Alanine → ADP + Phosphate + H+ + Ala-Ala  (cytosol)
   Genes: bin38_SPAdes_re-assembly_contigs.fa_assembly.RAST.CDS.2356_mRNA and bin38_SPAdes_re-assembly_contigs.fa_assembly.RAST.CDS.2356 and bin38_SPAdes_re-assembly_contigs.fa_assembly.RAST.CDS.1849 and bin38_SPAdes_re-assembly_contigs.fa_assembly.RAST.CDS.1849_mRNA
Subsystem: D-Alanine metabolism

1. ATP:thiamine diphosphotransferase, EC 2.7.6.2
   ATP + Thiamin → AMP + TPP + H+  (cytosol)
   Genes: bin38_SPAdes_re-assembly_contigs.fa_assembly.RAST.CDS.1863_mRNA and bin38_SPAdes_re-assembly_contigs.fa_assembly.RAST.CDS.1863
2. 1-Deoxy-D-xylulose-5-phosphate pyruvate-lyase (carboxylating), EC 2.2.1.7
   Pyruvate + H+ + Glyceraldehyde3-phosphate → CO2 + 1-deoxy-D-xylulose5-phosphate  (cytosol)
   Genes: bin38_SPAdes_re-assembly_contigs.fa_assembly.RAST.CDS.790_mRNA and bin38_SPAdes_re-assembly_contigs.fa_assembly.RAST.CDS.2412_mRNA and bin38_SPAdes_re-assembly_contigs.fa_assembly.RAST.CDS.2412 and bin38_SPAdes_re-assembly_contigs.fa_assembly.RAST.CDS.790
Subsystem: Thiamine metabolism

1. Acetoacetate:CoA ligase (AMP-forming), EC 6.2.1.16
   ATP + CoA + Acetoacetate → PPi + AMP + H+ + Acetoacetyl-CoA  (cytosol)
   Genes: bin38_SPAdes_re-assembly_contigs.fa_assembly.RAST.CDS.423_mRNA and bin38_SPAdes_re-assembly_contigs.fa_assembly.RAST.CDS.2266_mRNA and bin38_SPAdes_re-assembly_contigs.fa_assembly.RAST.CDS.423 and bin38_SPAdes_re-assembly_contigs.fa_assembly.RAST.CDS.697_mRNA and bin38_SPAdes_re-assembly_contigs.fa_assembly.RAST.CDS.424 and bin38_SPAdes_re-assembly_contigs.fa_assembly.RAST.CDS.1421 and bin38_SPAdes_re-assembly_contigs.fa_assembly.RAST.CDS.424_mRNA and bin38_SPAdes_re-assembly_contigs.fa_assembly.RAST.CDS.1421_mRNA and bin38_SPAdes_re-assembly_contigs.fa_assembly.RAST.CDS.1918_mRNA and bin38_SPAdes_re-assembly_contigs.fa_assembly.RAST.CDS.1918 and bin38_SPAdes_re-assembly_contigs.fa_assembly.RAST.CDS.2266 and bin38_SPAdes_re-assembly_contigs.fa_assembly.RAST.CDS.697
Subsystem: Butanoate metabolism

1. dihydronicotinamide adenine dinucleotide-coenzyme Q reductase, EC 1.6.5.9, 1.6.5.3, 1.6.5.2
   NADH + H+ + Ubiquinone-8 → NAD + Ubiquinol-8  (cytosol)
   Genes: bin38_SPAdes_re-assembly_contigs.fa_assembly.RAST.CDS.460 and bin38_SPAdes_re-assembly_contigs.fa_assembly.RAST.CDS.460_mRNA
Subsystem: aerobic respiration I (cytochrome c)

1. O-Phospho-4-hydroxy-L-threonine phospho-lyase (adding water), EC 4.2.3.1
   H2O + 4-(Phosphonooxy)-threonine → Phosphate + 4-Hydroxy-L-threonine  (cytosol)
   Genes: bin38_SPAdes_re-assembly_contigs.fa_assembly.RAST.CDS.503 and bin38_SPAdes_re-assembly_contigs.fa_assembly.RAST.CDS.1501 and bin38_SPAdes_re-assembly_contigs.fa_assembly.RAST.CDS.1501_mRNA and bin38_SPAdes_re-assembly_contigs.fa_assembly.RAST.CDS.503_mRNA
2. Pyridoxal 5-phosphate synthase
   L-Glutamine + Glyceraldehyde3-phosphate + D-Ribulose5-phosphate → 3 H2O + Phosphate + Pyridoxal phosphate + L-Glutamate + H+  (cytosol)
   Genes: bin38_SPAdes_re-assembly_contigs.fa_assembly.RAST.CDS.532 and bin38_SPAdes_re-assembly_contigs.fa_assembly.RAST.CDS.533_mRNA and bin38_SPAdes_re-assembly_contigs.fa_assembly.RAST.CDS.532_mRNA and bin38_SPAdes_re-assembly_contigs.fa_assembly.RAST.CDS.533
Subsystem: Vitamin B6 metabolism

1. acetyl-CoA:acetoin O-acetyltransferase, EC 2.3.1.190
   NAD + CoA + ACTN ⇌ NADH + Acetyl-CoA + H+ + Acetaldehyde  (cytosol)
   Genes: bin38_SPAdes_re-assembly_contigs.fa_assembly.RAST.CDS.564 and bin38_SPAdes_re-assembly_contigs.fa_assembly.RAST.CDS.564_mRNA and bin38_SPAdes_re-assembly_contigs.fa_assembly.RAST.CDS.565 and bin38_SPAdes_re-assembly_contigs.fa_assembly.RAST.CDS.565_mRNA
Subsystem: acetoin degradation

1. geranylgeranyl-diphosphate:isopentenyl-diphosphate transtransferase, EC 2.5.1.81
   Isopentenyldiphosphate + Geranylgeranyl diphosphate → PPi + H+ + pendp  (cytosol)
   Genes: bin38_SPAdes_re-assembly_contigs.fa_assembly.RAST.CDS.461 and bin38_SPAdes_re-assembly_contigs.fa_assembly.RAST.CDS.461_mRNA
Subsystem: ophiobolin F biosynthesis

1. N-Formyl-L-kynurenine amidohydrolase, EC 3.5.1.9
   H2O + N-Formylkynurenine ⇌ Formate + H+ + L-Kynurenine  (cytosol)
   Genes: bin38_SPAdes_re-assembly_contigs.fa_assembly.RAST.CDS.429 and bin38_SPAdes_re-assembly_contigs.fa_assembly.RAST.CDS.429_mRNA
2. rxn02989
   2-Amino-3-carboxymuconate semialdehyde → H2O + Quinolinate  (cytosol)
Subsystem: Tryptophan metabolism

1. adenosine 3',5'-bisphosphate,sulfite:oxidized-thioredoxin oxidoreductase (3'-phosphoadenosine-5'-phosphosulfate -forming), EC 1.8.4.8
   3-phosphoadenylylsulfate + trdrd → Adenosine 3-5-bisphosphate + H+ + Sulfite + trdox  (cytosol)
   Genes: bin38_SPAdes_re-assembly_contigs.fa_assembly.RAST.CDS.214
Subsystem: Sulfur metabolism

1. hydrogen:NADP+ oxidoreductase, EC 1.12.1.3
   NADP + H2 → NADPH + H+  (cytosol)
   Genes: bin38_SPAdes_re-assembly_contigs.fa_assembly.RAST.CDS.360_mRNA and bin38_SPAdes_re-assembly_contigs.fa_assembly.RAST.CDS.360
Subsystem: hydrogen oxidation III (anaerobic, NADP)

1. PPTT, EC 2.5.1.-, 2.5.1.33
   Isopentenyldiphosphate + pendp → PPi + H+ + all-trans-Hexaprenyl diphosphate  (cytosol)
   Genes: bin38_SPAdes_re-assembly_contigs.fa_assembly.RAST.CDS.461 and bin38_SPAdes_re-assembly_contigs.fa_assembly.RAST.CDS.461_mRNA
Subsystem: Quinone Biosynthesis

1. ATP:glycerol 3-phosphotransferase, EC 2.7.1.30
   ATP + Glycerol → ADP + H+ + Glycerol-3-phosphate  (cytosol)
   Genes: bin38_SPAdes_re-assembly_contigs.fa_assembly.RAST.CDS.82 and bin38_SPAdes_re-assembly_contigs.fa_assembly.RAST.CDS.82_mRNA
2. Glycerol:NAD+ oxidoreductase, EC 1.1.1.-, 1.1.1.1, 1.1.1.21, 1.1.1.72
   NAD + Glycerol ⇌ NADH + H+ + D-Glyceraldehyde  (cytosol)
   Genes: bin38_SPAdes_re-assembly_contigs.fa_assembly.RAST.CDS.2260_mRNA and bin38_SPAdes_re-assembly_contigs.fa_assembly.RAST.CDS.832 and bin38_SPAdes_re-assembly_contigs.fa_assembly.RAST.CDS.832_mRNA and bin38_SPAdes_re-assembly_contigs.fa_assembly.RAST.CDS.2260
Subsystem: Glycerolipid metabolism

1. acyl-coenzyme A ligase, EC 6.2.1.3
   ATP + CoA + ocdca → PPi + AMP + H+ + strcoa  (cytosol)
   Genes: bin38_SPAdes_re-assembly_contigs.fa_assembly.RAST.CDS.423_mRNA and bin38_SPAdes_re-assembly_contigs.fa_assembly.RAST.CDS.2266_mRNA and bin38_SPAdes_re-assembly_contigs.fa_assembly.RAST.CDS.423 and bin38_SPAdes_re-assembly_contigs.fa_assembly.RAST.CDS.697_mRNA and bin38_SPAdes_re-assembly_contigs.fa_assembly.RAST.CDS.424 and bin38_SPAdes_re-assembly_contigs.fa_assembly.RAST.CDS.1421 and bin38_SPAdes_re-assembly_contigs.fa_assembly.RAST.CDS.424_mRNA and bin38_SPAdes_re-assembly_contigs.fa_assembly.RAST.CDS.1421_mRNA and bin38_SPAdes_re-assembly_contigs.fa_assembly.RAST.CDS.1918_mRNA and bin38_SPAdes_re-assembly_contigs.fa_assembly.RAST.CDS.1918 and bin38_SPAdes_re-assembly_contigs.fa_assembly.RAST.CDS.2266 and bin38_SPAdes_re-assembly_contigs.fa_assembly.RAST.CDS.697
2. acyl-coenzyme A ligase, EC 6.2.1.3
   ATP + CoA + Myristic acid → PPi + AMP + H+ + Myristoyl-CoA  (cytosol)
   Genes: bin38_SPAdes_re-assembly_contigs.fa_assembly.RAST.CDS.423_mRNA and bin38_SPAdes_re-assembly_contigs.fa_assembly.RAST.CDS.2266_mRNA and bin38_SPAdes_re-assembly_contigs.fa_assembly.RAST.CDS.423 and bin38_SPAdes_re-assembly_contigs.fa_assembly.RAST.CDS.697_mRNA and bin38_SPAdes_re-assembly_contigs.fa_assembly.RAST.CDS.424 and bin38_SPAdes_re-assembly_contigs.fa_assembly.RAST.CDS.1421 and bin38_SPAdes_re-assembly_contigs.fa_assembly.RAST.CDS.424_mRNA and bin38_SPAdes_re-assembly_contigs.fa_assembly.RAST.CDS.1421_mRNA and bin38_SPAdes_re-assembly_contigs.fa_assembly.RAST.CDS.1918_mRNA and bin38_SPAdes_re-assembly_contigs.fa_assembly.RAST.CDS.1918 and bin38_SPAdes_re-assembly_contigs.fa_assembly.RAST.CDS.2266 and bin38_SPAdes_re-assembly_contigs.fa_assembly.RAST.CDS.697
Subsystem: long-chain fatty acid activation

1. 4-Nitrophenyl phosphate phosphohydrolase, EC 3.1.3.41, 3.1.3.1, 3.1.3.2
   H2O + 4-Nitrophenyl phosphate → Phosphate + PNP  (cytosol)
   Genes: bin38_SPAdes_re-assembly_contigs.fa_assembly.RAST.CDS.1464_mRNA and bin38_SPAdes_re-assembly_contigs.fa_assembly.RAST.CDS.1464
Subsystem: Aminobenzoate degradation

1. (S)-dihydroorotate:quinone oxidoreductase, EC 1.3.5.2, 1.3.3.1
   S-Dihydroorotate + Ubiquinone-8 → Orotate + Ubiquinol-8  (cytosol)
   Genes: bin38_SPAdes_re-assembly_contigs.fa_assembly.RAST.CDS.225 and bin38_SPAdes_re-assembly_contigs.fa_assembly.RAST.CDS.225_mRNA
Subsystem: superpathway of histidine, purine, and pyrimidine biosynthesis

1. acyl-[acyl-carrier-protein] synthetase  (n-C10:0), EC 6.2.1.20
   ATP + Decanoate + ACP → PPi + AMP + H+ + Decanoyl-ACP  (cytosol)
   Genes: bin38_SPAdes_re-assembly_contigs.fa_assembly.RAST.CDS.2167 and bin38_SPAdes_re-assembly_contigs.fa_assembly.RAST.CDS.2167_mRNA
Subsystem: 9-decynoate biosynthesis

1. hydrogen peroxide reductase (thioredoxin), EC 1.11.1.-
   H2O2 + trdrd → 2 H2O + trdox  (cytosol)
   Genes: bin38_SPAdes_re-assembly_contigs.fa_assembly.RAST.CDS.2282 and bin38_SPAdes_re-assembly_contigs.fa_assembly.RAST.CDS.2282_mRNA and bin38_SPAdes_re-assembly_contigs.fa_assembly.RAST.CDS.786 and bin38_SPAdes_re-assembly_contigs.fa_assembly.RAST.CDS.786_mRNA
Subsystem: Cofactor and Prosthetic Group Metabolism

1. D-glucose-6-phosphate:NADP+ 1-oxidoreductase, EC 1.1.1.363, 1.1.1.49
   NADP + D-glucose-6-phosphate → NADPH + H+ + 6-phospho-D-glucono-1-5-lactone  (cytosol)
   Genes: bin38_SPAdes_re-assembly_contigs.fa_assembly.RAST.CDS.1222 and bin38_SPAdes_re-assembly_contigs.fa_assembly.RAST.CDS.1222_mRNA
Subsystem: pentose phosphate pathway (oxidative branch) I

1. fatty-acid--CoA ligase (octadecenoate)
   ATP + CoA + octadecenoate → PPi + AMP + Octadecenoyl-CoA  (cytosol)
   Genes: bin38_SPAdes_re-assembly_contigs.fa_assembly.RAST.CDS.423_mRNA and bin38_SPAdes_re-assembly_contigs.fa_assembly.RAST.CDS.2266_mRNA and bin38_SPAdes_re-assembly_contigs.fa_assembly.RAST.CDS.423 and bin38_SPAdes_re-assembly_contigs.fa_assembly.RAST.CDS.697_mRNA and bin38_SPAdes_re-assembly_contigs.fa_assembly.RAST.CDS.424 and bin38_SPAdes_re-assembly_contigs.fa_assembly.RAST.CDS.1421 and bin38_SPAdes_re-assembly_contigs.fa_assembly.RAST.CDS.424_mRNA and bin38_SPAdes_re-assembly_contigs.fa_assembly.RAST.CDS.1421_mRNA and bin38_SPAdes_re-assembly_contigs.fa_assembly.RAST.CDS.1918_mRNA and bin38_SPAdes_re-assembly_contigs.fa_assembly.RAST.CDS.1918 and bin38_SPAdes_re-assembly_contigs.fa_assembly.RAST.CDS.2266 and bin38_SPAdes_re-assembly_contigs.fa_assembly.RAST.CDS.697
Subsystem: Fatty acid activation

1. Nucleoside triphosphate pyrophosphorylase (dttp), EC 3.6.1.-
   H2O + TTP → PPi + 2 H+ + dTMP  (cytosol)
   Genes: bin38_SPAdes_re-assembly_contigs.fa_assembly.RAST.CDS.618_mRNA and bin38_SPAdes_re-assembly_contigs.fa_assembly.RAST.CDS.618
2. ATP aminohydrolase, EC 3.5.4.18
   H2O + ATP + H+ → NH3 + ITP  (cytosol)
Subsystem: Nucleotide Salvage Pathway

1. propanal:NAD+ oxidoreductase (CoA-acylating), EC 1.2.1.87, 1.2.1.-
   NAD + CoA + Propanal ⇌ NADH + H+ + Propionyl-CoA  (cytosol)
   Genes: bin38_SPAdes_re-assembly_contigs.fa_assembly.RAST.CDS.2416 and bin38_SPAdes_re-assembly_contigs.fa_assembly.RAST.CDS.2416_mRNA
Subsystem: Xylene degradation

1. Palmitoyl-CoA:L-serine C-palmitoyltransferase (decarboxylating), EC 2.3.1.50
   L-Serine + H+ + Palmitoyl-CoA → CoA + CO2 + 3-Dehydrosphinganine  (cytosol)
   Genes: bin38_SPAdes_re-assembly_contigs.fa_assembly.RAST.CDS.944_mRNA and bin38_SPAdes_re-assembly_contigs.fa_assembly.RAST.CDS.944
Subsystem: Sphingolipid metabolism

1. ATP:[ThiS] adenylyltransferase, EC 2.7.7.73
   ATP + C-terminal Gly-Gly residue → PPi + Adenylated-ThiS-Proteins  (cytosol)
   Genes: bin38_SPAdes_re-assembly_contigs.fa_assembly.RAST.CDS.531 and bin38_SPAdes_re-assembly_contigs.fa_assembly.RAST.CDS.531_mRNA
Subsystem: thiazole biosynthesis II (aerobic bacteria)

1. pyruvate:NAD+ 2-oxidoreductase (CoA-acetylating), EC 1.2.4.1, 1.8.1.4, 2.3.1.12, 1.2.1.-
   NAD + CoA + Pyruvate ⇌ NADH + CO2 + Acetyl-CoA  (cytosol)
   Genes: bin38_SPAdes_re-assembly_contigs.fa_assembly.RAST.CDS.292_mRNA and bin38_SPAdes_re-assembly_contigs.fa_assembly.RAST.CDS.759_mRNA and bin38_SPAdes_re-assembly_contigs.fa_assembly.RAST.CDS.759 and bin38_SPAdes_re-assembly_contigs.fa_assembly.RAST.CDS.757 and bin38_SPAdes_re-assembly_contigs.fa_assembly.RAST.CDS.758 and bin38_SPAdes_re-assembly_contigs.fa_assembly.RAST.CDS.566 and bin38_SPAdes_re-assembly_contigs.fa_assembly.RAST.CDS.758_mRNA and bin38_SPAdes_re-assembly_contigs.fa_assembly.RAST.CDS.292 and bin38_SPAdes_re-assembly_contigs.fa_assembly.RAST.CDS.566_mRNA and bin38_SPAdes_re-assembly_contigs.fa_assembly.RAST.CDS.291 and bin38_SPAdes_re-assembly_contigs.fa_assembly.RAST.CDS.291_mRNA and bin38_SPAdes_re-assembly_contigs.fa_assembly.RAST.CDS.757_mRNA
Subsystem: pyruvate fermentation to acetate and lactate I

1. S-methyl-5'-thioadenosine amidohydrolase, EC 3.5.4.31
   H2O + H+ + 5-Methylthioadenosine ⇌ NH3 + 5'-Deoxy-5'-methylthioinosine  (cytosol)
   Genes: (bin38_SPAdes_re-assembly_contigs.fa_assembly.RAST.CDS.298 and bin38_SPAdes_re-assembly_contigs.fa_assembly.RAST.CDS.383) or bin38_SPAdes_re-assembly_contigs.fa_assembly.RAST.CDS.298
Subsystem: S-methyl-5'-thioadenosine degradation III

1. (R)-2,3-Dihydroxy-3-methylbutanoate:NADP+ oxidoreductase (isomerizing), EC 1.1.1.86
   NADP + (2R)-2,3-dihydroxy-3-methylbutanoate ⇌ NADPH + H+ + (2S)-2-hydroxy-2-methyl-3-oxobutanoate  (cytosol)
   Genes: bin38_SPAdes_re-assembly_contigs.fa_assembly.RAST.CDS.168_mRNA and bin38_SPAdes_re-assembly_contigs.fa_assembly.RAST.CDS.168
Subsystem: superpathway of branched chain amino acid biosynthesis

1. [c0], EC 2.5.1.129
   FMNH2 + DMAP ⇌ Phosphate + 3,3,4,5-tetramethyl-7-[(2S,3S,4R)-2,3,4-trihydroxy-5-(phosphonatooxy)pentyl]-2,3-dihydro-1H,7H-naphtho[1,8-fg]pteridine-9,11(8H,10H)-dione  (cytosol)
   Genes: bin38_SPAdes_re-assembly_contigs.fa_assembly.RAST.CDS.927_mRNA and bin38_SPAdes_re-assembly_contigs.fa_assembly.RAST.CDS.927
Subsystem: prenylated FMNH2 biosynthesis

1. [c0]
   H2O + O2 + D-Lysine → NH3 + H2O2 + 2-Oxo-6-aminocaproate  (cytosol)
   Genes: bin38_SPAdes_re-assembly_contigs.fa_assembly.RAST.CDS.341_mRNA and bin38_SPAdes_re-assembly_contigs.fa_assembly.RAST.CDS.341
Subsystem: L-lysine degradation V

1. [c0], EC 1.17.7.3
   H2O + 1-Hydroxy-2-methyl-2-butenyl 4-diphosphate + Oxidized-flavodoxins ⇌ 2 H+ + 2-C-methyl-D-erythritol2-4-cyclodiphosphate + Reduced-flavodoxins  (cytosol)
   Genes: bin38_SPAdes_re-assembly_contigs.fa_assembly.RAST.CDS.1338 and bin38_SPAdes_re-assembly_contigs.fa_assembly.RAST.CDS.1338_mRNA
Subsystem: methylerythritol phosphate pathway I

1. 4 HPA 3-hydroxylase, EC 1.14.14.9
   O2 + 4-Hydroxyphenylacetate + FADH2 → H2O + FAD + Homoprotocatechuate  (cytosol)
   Genes: bin38_SPAdes_re-assembly_contigs.fa_assembly.RAST.CDS.1810_mRNA and bin38_SPAdes_re-assembly_contigs.fa_assembly.RAST.CDS.1846 and bin38_SPAdes_re-assembly_contigs.fa_assembly.RAST.CDS.1810 and bin38_SPAdes_re-assembly_contigs.fa_assembly.RAST.CDS.1846_mRNA
Subsystem: 4-hydroxyphenylacetate degradation

1. NADPH-thioredoxin reductase, EC 1.8.1.9
   NADP + Red-Thioredoxin ⇌ NADPH + H+ + Ox-Thioredoxin  (cytosol)
   Genes: bin38_SPAdes_re-assembly_contigs.fa_assembly.RAST.CDS.922_mRNA and bin38_SPAdes_re-assembly_contigs.fa_assembly.RAST.CDS.922
Subsystem: thioredoxin pathway

1. [c0]
   C15812 + Adenylated-ThiS-Proteins + 2 Reducedferredoxin → AMP + Sulfur-Carrier-Proteins-ThiI + C-terminal Gly-NH-CH(2)-C(O)SH residue + 2 Oxidizedferredoxin  (cytosol)
   Genes: bin38_SPAdes_re-assembly_contigs.fa_assembly.RAST.CDS.2234 and bin38_SPAdes_re-assembly_contigs.fa_assembly.RAST.CDS.2234_mRNA
Subsystem: thiazole biosynthesis I (facultative anaerobic bacteria)

1. maltodextrin phosphorylase, EC 2.4.1.1
   Phosphate + Maltotetraose ⇌ Glucose-1-phosphate + Amylotriose  (cytosol)
   Genes: bin38_SPAdes_re-assembly_contigs.fa_assembly.RAST.CDS.458 and bin38_SPAdes_re-assembly_contigs.fa_assembly.RAST.CDS.458_mRNA
Subsystem: glycogen degradation I

1. cysteine:[ThiI sulfur-carrier protein]-L-cysteine sulfurtransferase desulfurase
   L-Cysteine + Sulfur-Carrier-Proteins-ThiI → L-Alanine + C15812  (cytosol)
   Genes: bin38_SPAdes_re-assembly_contigs.fa_assembly.RAST.CDS.630 and bin38_SPAdes_re-assembly_contigs.fa_assembly.RAST.CDS.1047 and bin38_SPAdes_re-assembly_contigs.fa_assembly.RAST.CDS.1047_mRNA and bin38_SPAdes_re-assembly_contigs.fa_assembly.RAST.CDS.630_mRNA
Subsystem: thiazole component of thiamine diphosphate biosynthesis I

1. H2Ot5
   H2O [extracellular space] ⇌ H2O [cytosol]
Subsystem: Transport, Endoplasmic Reticular

1. L-2-amino-3-oxobutanoate decarboxylation (spontaneous)
   H+ + L-2-Amino-acetoacetate → CO2 + Aminoacetone  (cytosol)
Subsystem: aminopropanol phosphate biosynthesis II

1. CO2 transporter via diffusion
   CO2 [extracellular space] ⇌ CO2 [cytosol]
Subsystem: Transport, Peroxisomal

1. RXN-8243
   H2O2 + 2-Oxo-6-aminocaproate → H2O + CO2 + 5-Aminopentanoate  (cytosol)
Subsystem: L-lysine degradation VII

1. D-arabinose-5-phosphate aldose-ketose-isomerase, EC 5.3.1.13
   D-Ribulose5-phosphate → D-Arabinose5-phosphate  (cytosol)
Subsystem: superpathway of (Kdo)2-lipid A biosynthesis

1. acetyl-CoA:acetoacetyl-CoA C-acetyltransferase (thioester-hydrolysing, carboxymethyl-forming), EC 2.3.3.10, 4.1.3.5
   H2O + Acetyl-CoA + Acetoacetyl-CoA → HMG-CoA + CoA + H+  (cytosol)
Subsystem: Synthesis and degradation of ketone bodies

1. S-adenosyl-L-methionine:N,N-dimethylglycine N-methyltransferase, EC 2.1.1.157, 2.1.1.161, 2.1.1.-, 2.1.1.162
   BET + S-Adenosyl-homocysteine + H+ → S-Adenosyl-L-methionine + Dimethylglycine  (cytosol)
2. S-adenosyl-L-methionine:sarcosine N-methyltransferase, EC 2.1.1.157, 2.1.1.-, 2.1.1.162, 2.1.1.156
   S-Adenosyl-homocysteine + Dimethylglycine + H+ → S-Adenosyl-L-methionine + Sarcosine  (cytosol)
Subsystem: glycine betaine biosynthesis IV (from glycine)

1. fatty acid synthase (n-C18:0)
   2 NADPH + 3 H+ + Malonyl-CoA + Palmitate → H2O + 2 NADP + CoA + CO2 + ocdca  (cytosol)
Subsystem: Fatty Acid Metabolism